alpha-Linolenic acid metabolism in an organism or community that the file does not name
Subsystem of caujManual5a (davinsaviro/21soilGEMs), a genome-scale metabolic model of an organism or community that the file does not name. It holds 3 reactions and 3 genes.

1. rxn07681 (R07891), EC 2.3.1.16
   Acetyl-CoA + OPC6-CoA <-> CoA + 3-Oxo-OPC8-CoA  (cytoplasm)
   Genes: Cau_ji_chr_0396 or Cau_ji_chr_1679 or Cau_ji_chr_0056
   Note: Included by getKEGGModelForOrganism (using HMMs)

2. rxn07685 (R07895), EC 2.3.1.16
   Acetyl-CoA + OPC4-CoA <-> CoA + 3-Oxo-OPC6-CoA  (cytoplasm)
   Genes: Cau_ji_chr_0396 or Cau_ji_chr_1679 or Cau_ji_chr_0056
   Note: Included by getKEGGModelForOrganism (using HMMs)

3. rxn07689 (R07899), EC 2.3.1.16
   Acetyl-CoA + (+)-7-Isojasmonic acid CoA <-> CoA + 3-Oxo-OPC4-CoA  (cytoplasm)
   Genes: Cau_ji_chr_0396 or Cau_ji_chr_1679 or Cau_ji_chr_0056
   Note: Included by getKEGGModelForOrganism (using HMMs)

Genes: Cau_ji_chr_0396, Cau_ji_chr_1679, Cau_ji_chr_0056